Generated by homology with MetaCyc database (JunGeng/Microbiota-D3): glycolysis I (from glucose 6-phosphate)
Organism: Dorea formicigenerans ATCC 27755
9 reactions and 11 genes.

1. 2,3-bisphosphoglycerate-independent phosphoglycerate mutase;2,3-bisphosphoglycerate-dependent phosphoglycerate mutase;cofactor-independent phosphoglycerate mutase (3PGAREARR-RXN), EC 5.4.2.12
   2-phospho-D-glycerate <-> 3-phospho-D-glycerate  (system)
   Genes: gpmI [WP_005332548.1] or NQ560_RS06875 [WP_005333048.1]

2. phosphoglycerate kinase;3-phosphoglycerate kinase (PHOSGLYPHOS-RXN), EC 2.7.2.3
   ATP + 3-phospho-D-glycerate <-> ADP + 3-phospho-D-glyceroyl-phosphate  (system)
   Genes: NQ560_RS08210 [WP_005332544.1]

3. glyceraldehyde-3-phosphate dehydrogenase;NAD-dependent glyceraldehyde-3-phosphate dehydrogenase;NAD+-dependent glyceraldehyde-3-phosphate dehydrogenase;glyceraldehyde 3-phosphate dehydrogenase (GAPOXNPHOSPHN-RXN), EC 1.2.1.12
   D-glyceraldehyde 3-phosphate + NAD+ + phosphate <-> 3-phospho-D-glyceroyl-phosphate + NADH + H+  (system)
   Genes: gap [WP_005331598.1] or gap [WP_005332543.1]

4. enolase;phosphoglycerate enolase;phosphopyruvate hydratase (2PGADEHYDRAT-RXN), EC 4.2.1.11
   2-phospho-D-glycerate <-> phosphoenolpyruvate + H2O  (system)
   Genes: eno [WP_005334541.1]

5. pyruvate kinase (PEPDEPHOS-RXN), EC 2.7.1.40
   ADP + phosphoenolpyruvate + H+ -> ATP + pyruvate  (system)
   Genes: pyk [WP_005332554.1]

6. phosphohexose isomerase;phosphoglucose isomerase;glucose-6-phosphate isomerase;Glucose-6-phosphate isomerase;glucose 6-phosphate isomerase (PGLUCISOM-RXN), EC 5.3.1.9
   D-glucose-6-phosphate <-> beta-D-fructofuranose 6-phosphate  (system)
   Genes: NQ560_RS14670 [WP_005335044.1]

7. 6-phosphofructokinase;6-phosphofructose kinase (6PFRUCTPHOS-RXN), EC 2.7.1.11
   ATP + beta-D-fructofuranose 6-phosphate -> ADP + beta-D-fructose 1,6-bisphosphate + H+  (system)
   Genes: pfkA [WP_005333280.1] or NQ560_RS14230 [WP_040015637.1]

8. fructose-bisphosphate aldolase;fructose-1,6-bisphosphate aldolase;D-fructose-1,6-bisphosphate D-glyceraldehyde-3-phosphate-lyase (glycerone-phosphate-forming);fructose bisphosphate aldolase;D-fructose 1,6-bisphosphate aldolase (F16ALDOLASE-RXN), EC 4.1.2.13
   beta-D-fructose 1,6-bisphosphate <-> glycerone phosphate + D-glyceraldehyde 3-phosphate  (system)
   Genes: fba [WP_040015379.1]

9. triose phosphate isomerase;D-glyceraldehyde-3-phosphate aldose-ketose-isomerase;triosephosphate isomerase;triose-phosphate isomerase (TRIOSEPISOMERIZATION-RXN), EC 5.3.1.1
   D-glyceraldehyde 3-phosphate <-> glycerone phosphate  (system)
   Genes: NQ560_RS08210 [WP_005332544.1] or tpiA [WP_005332546.1]